One subsystem of AGORA2 Cutibacterium acnes HL020PA1, a genome-scale metabolic model of Cutibacterium acnes HL020PA1, version 2.01: 17 reactions and 20 genes.

1. 3-Sulfinoalanine:NAD+ Oxidoreductase
   3-Sulfino-L-alanine + H2O + NAD+ <=> 3-Sulfinopyruvate + NADH + Ammonium  (cytosol)
   Genes: HMPREF9563_RS08105

2. homoserine O-trans-acetylase, EC 2.3.1.31
   Acetyl-CoA + L-homoserine <=> O-Acetyl-L-homoserine + CoA  (cytosol)
   Genes: 765065.3.1507.peg

3. 3-Mercaptolactate:NAD+ Oxidoreductase, EC 1.1.1.27
   3-Mercaptolactate + NAD+ <=> H+ + 3-mercaptopyruvate + NADH  (cytosol)
   Genes: HMPREF9563_RS02585 or HMPREF9563_RS08540 or HMPREF9563_RS05315 or WP_002515491.1

4. 3-Mercaptopyruvate:Cyanide Sulfurtransferase, EC 2.8.1.2
   3-mercaptopyruvate + Sulfite => Pyruvate + thiosulfate(2-)  (cytosol)
   Genes: HMPREF9563_RS00010

5. cysteine synthase (Thiosulfate), EC 2.5.1.47
   O-Acetyl-L-serine + Reduced thioredoxin + thiosulfate(2-) <=> Acetate + L-cysteine + H+ + Sulfite + Oxidized thioredoxin  (cytosol)
   Genes: HMPREF9563_RS02945

6. Cysteine Desulfhydrase, EC 4.4.1.1
   L-cysteine + H2O => Hydrogen sulfide + Ammonium + Pyruvate  (cytosol)
   Genes: WP_002519144.1

7. cysteine synthase, EC 2.5.1.47
   O-Acetyl-L-serine + Hydrogen sulfide => Acetate + L-cysteine + H+  (cytosol)
   Genes: 765065.3.1770_5.peg

8. L-methionine-S-oxide reductase, reversible, EC 1.8.4.13, 1.8.4.14
   L-Methionine Sulfoxide + Reduced thioredoxin <=> H2O + L-methionine + Oxidized thioredoxin  (cytosol)
   Genes: HMPREF9563_RS01085

9. Methionine Adenosyltransferase, EC 2.5.1.6
   ATP + H2O + L-methionine => S-Adenosyl-L-methionine + phosphate + Diphosphate  (cytosol)
   Genes: HMPREF9563_RS04085

10. S-adenosyl-L-methionine:myricetin O-methyltransferase
   S-Adenosyl-L-methionine + 3-O-Methylmyricetin <=> S-Adenosyl-L-homocysteine + H+ + 3,5-O-Dimethylmyricetin  (cytosol)
   Genes: WP_002515421.1

11. S-adenosylhomocysteine nucleosidase reversible, EC 3.2.2.9
   S-Adenosyl-L-homocysteine + H2O <=> Adenine + S-Ribosyl-L-homocysteine  (cytosol)
   Genes: (WP_002518978.1 or HMPREF9563_RS03595) and HMPREF9563_RS03595

12. S-ribosylhomocysteine cleavage enzyme, EC 4.4.1.21
   S-Ribosyl-L-homocysteine => 4,5-dihydroxy-2,3-pentanedione + L-homocysteine  (cytosol)
   Genes: WP_002550628.1 or HMPREF9563_RS11730 or HMPREF9563_RS10575

13. Cystathionine Beta-Synthase, EC 4.2.1.22
   L-homocysteine + L-serine => L-cystathionine + H2O  (cytosol)
   Genes: 765065.3.1770_5.peg

14. S-adenosyl-L-methionine:S-adenosyl-L-methionine 3-amino-3-carboxypropyltransferase
   3 S-Adenosyl-L-methionine <=> 3 5-Methylthioadenosine + 4 H+ + Nicotianamine  (cytosol)
   Genes: HMPREF9563_RS02945

15. 3-Mercaptopyruvate Sulfurtransferase, EC 2.8.1.2
   hydrogen cyanide + 3-mercaptopyruvate => H+ + Pyruvate + thiocyanate  (cytosol)
   Genes: HMPREF9563_RS00010

16. Serine acetyltransferase (EC 2.3.1.30)
   Acetyl-CoA + L-serine => O-Acetyl-L-serine + CoA  (cytosol)
   Genes: 765065.3.1142_1.peg

17. L-Serine Ammonia-Lyase Ec:4.3.1.17
   L-serine => Ammonium + Pyruvate  (cytosol)
   Genes: HMPREF9563_RS10330 and HMPREF9563_RS10330

Subsystem: Methionine and cysteine metabolism